# Folate biosynthesis - Sphingomonas sp. MS122
KEGG pathway spms00790
Organism: Sphingomonas sp. MS122 (Prokaryotes > Bacteria > Alphaproteobacteria > Sphingomonas)
Projected from a reference pathway through KEGG orthologs, so not all of it need apply to this organism.
Only part of this genome's gene assignments is listed here.
Class: Metabolism > Metabolism of cofactors and vitamins

PreQ1 biosynthesis, GTP => 7-Aminomethyl-7-deazaguanine (module M00988, partly present)
(1) GTP => Formamidopyrimidine nucleoside triphosphate. GTP + H2O <=> Formamidopyrimidine nucleoside triphosphate (R00428, EC 3.5.4.16). Catalysed by GTP cyclohydrolase IA: folE (ACO227_11895).
(2) Formamidopyrimidine nucleoside triphosphate => 2,5-Diaminopyrimidine nucleoside triphosphate. Formamidopyrimidine nucleoside triphosphate + H2O <=> 2,5-Diaminopyrimidine nucleoside triphosphate + Formate (R05046, EC 3.5.4.16). Catalysed by GTP cyclohydrolase IA: folE.
(3) 2,5-Diaminopyrimidine nucleoside triphosphate <=> 2,5-Diamino-6-(5'-triphosphoryl-3',4'-trihydroxy-2'-oxopentyl)-amino-4-oxopyrimidine (R05048, EC 3.5.4.16). Catalysed by GTP cyclohydrolase IA: folE.
(4) 2,5-Diamino-6-(5'-triphosphoryl-3',4'-trihydroxy-2'-oxopentyl)-amino-4-oxopyrimidine => 7,8-Dihydroneopterin 3'-triphosphate. 7,8-Dihydroneopterin 3'-triphosphate + H2O <=> 2,5-Diamino-6-(5'-triphosphoryl-3',4'-trihydroxy-2'-oxopentyl)-amino-4-oxopyrimidine (R04639, EC 3.5.4.16). Catalysed by GTP cyclohydrolase IA: folE.
(5) 7,8-Dihydroneopterin 3'-triphosphate => 6-Carboxy-5,6,7,8-tetrahydropterin. Reaction R09959.
(6) 6-Carboxy-5,6,7,8-tetrahydropterin => 7-Carboxy-7-carbaguanine. 6-Carboxy-5,6,7,8-tetrahydropterin <=> 7-Carboxy-7-carbaguanine + Ammonia (R10002, EC 4.3.99.3). Catalysed by 7-carboxy-7-deazaguanine synthase: queE (ACO227_10105).
(7) 7-Carboxy-7-carbaguanine => 7-Cyano-7-carbaguanine. 2 ATP + Ammonia + 7-Carboxy-7-carbaguanine <=> 2 AMP + 2 Diphosphate + 7-Cyano-7-carbaguanine (R09978, EC 6.3.4.20). Catalysed by 7-cyano-7-deazaguanine synthase: queC (ACO227_10100).
(8) 7-Cyano-7-carbaguanine => 7-Aminomethyl-7-carbaguanine. 7-Aminomethyl-7-carbaguanine + 2 NADP+ <=> 7-Cyano-7-carbaguanine + 2 NADPH + 2 H+ (R07605, EC 1.7.1.13). Catalysed by 7-cyano-7-deazaguanine reductase: queF (ACO227_01470).

Further reactions
- 6-(Hydroxymethyl)-7,8-dihydropterin => 6-Hydroxymethyl-7,8-dihydropterin diphosphate. ATP + 6-(Hydroxymethyl)-7,8-dihydropterin <=> AMP + 6-Hydroxymethyl-7,8-dihydropterin diphosphate (R03503, EC 2.7.6.3). Catalysed by 2-amino-4-hydroxy-6-hydroxymethyldihydropteridine diphosphokinase: folK (ACO227_05270).
- 6-(Hydroxymethyl)-7,8-dihydropterin => Dihydropteroate. 6-(Hydroxymethyl)-7,8-dihydropterin + 4-Aminobenzoate <=> Dihydropteroate + H2O (R03066, EC 2.5.1.15). Catalysed by dihydropteroate synthase: folP (ACO227_05205).
- 6-Hydroxymethyl-7,8-dihydropterin diphosphate => Dihydropteroate. 6-Hydroxymethyl-7,8-dihydropterin diphosphate + 4-Aminobenzoate <=> Diphosphate + Dihydropteroate (R03067, EC 2.5.1.15). Catalysed by dihydropteroate synthase: folP.
- GTP => 2,5-Diamino-6-(5-phospho-D-ribosylamino)pyrimidin-4(3H)-one. GTP + 4 H2O <=> Formate + 2,5-Diamino-6-(5-phospho-D-ribosylamino)pyrimidin-4(3H)-one + 2 Orthophosphate (R00425, EC 3.5.4.25). Catalysed by GTP cyclohydrolase II: ribA (ACO227_06655); 3,4-dihydroxy 2-butanone 4-phosphate synthase / GTP cyclohydrolase II: ribB (ACO227_07275).
- GTP => (8S)-3',8-Cyclo-7,8-dihydroguanosine 5'-triphosphate. GTP + S-Adenosyl-L-methionine + Reduced acceptor <=> (8S)-3',8-Cyclo-7,8-dihydroguanosine 5'-triphosphate + 5'-Deoxyadenosine + L-Methionine + Acceptor (R09394, EC 4.1.99.22). Catalysed by GTP 3',8-cyclase: moaA (ACO227_11935).
- (8S)-3',8-Cyclo-7,8-dihydroguanosine 5'-triphosphate => Precursor Z. (8S)-3',8-Cyclo-7,8-dihydroguanosine 5'-triphosphate + H2O <=> Precursor Z + Diphosphate (R11372, EC 4.6.1.17). Catalysed by cyclic pyranopterin monophosphate synthase: moaC (ACO227_19540).
- Molybdopterin => Adenylated molybdopterin. ATP + Molybdopterin <=> Diphosphate + Adenylated molybdopterin (R09726, EC 2.7.7.75). Catalysed by molybdopterin adenylyltransferase: moaB (ACO227_14410).
- Tetrahydrobiopterin => 4a-Hydroxytetrahydrobiopterin. L-Phenylalanine + Tetrahydrobiopterin + Oxygen <=> L-Tyrosine + 4a-Hydroxytetrahydrobiopterin (R07211, EC 1.14.16.1). Catalysed by phenylalanine-4-hydroxylase: phhA (ACO227_01110).
- Chorismate => 4-Amino-4-deoxychorismate. Chorismate + L-Glutamine <=> 4-Amino-4-deoxychorismate + L-Glutamate (R01716, EC 2.6.1.85). Catalysed by para-aminobenzoate synthetase / 4-amino-4-deoxychorismate lyase: pabB (ACO227_06695).
- 4-Amino-4-deoxychorismate => 4-Aminobenzoate. 4-Amino-4-deoxychorismate <=> 4-Aminobenzoate + Pyruvate (R05553, EC 4.1.3.38). Catalysed by para-aminobenzoate synthetase / 4-amino-4-deoxychorismate lyase: pabB.
